One subsystem of Oxford Tomato Core Model (corihart/Thesis_code), a genome-scale metabolic model of an organism or community that the file does not name: 12 reactions.

1. RXN-7676:Chlorophyllide-a oxygenase, EC 1.13.12.14
   OXYGEN-MOLECULE + CHLOROPHYLLIDE-A + NADPH + H+ => NADP + CPD-7015 + H2O  (p_00)

2. RXN-7677:Chlorophyllide-a oxygenase, EC 1.13.12.14
   OXYGEN-MOLECULE + H+ + NADPH + CPD-7015 => 2 H2O + NADP + CPD-7014  (p_00)

3. RXN-7674:NIL
   0.8 PHYTYL-PYROPHOSPHATE + CPD-7014 + 0.2 aPHYTYL-PYROPHOSPHATE_p => 0.45 bPPI + CHLOROPHYLL-B + 0.55 PPI + 0.65 H+  (p_00)

4. RXN-7678:NIL, EC 1.1.1.294
   CHLOROPHYLL-B + NADH + H+ => NAD + CPD-7016  (p_00)

5. RXN-7679:NIL
   2 Reduced_ferredoxins + CPD-7016 + 2 H+ => H2O + CHLOROPHYLL-A + 2 Oxidized_ferredoxins  (p_00)

6. RXN-7678:NIL, EC 1.1.1.294
   CHLOROPHYLL-B + H+ + NADPH => CPD-7016 + NADP  (p_00)

7. RXN-7676:Chlorophyllide-a oxygenase, EC 1.13.12.14
   CHLOROPHYLLIDE-A + OXYGEN-MOLECULE + NADPH + H+ => NADP + CPD-7015 + H2O  (p_12)

8. RXN-7677:Chlorophyllide-a oxygenase, EC 1.13.12.14
   CPD-7015 + OXYGEN-MOLECULE + H+ + NADPH => CPD-7014 + 2 H2O + NADP  (p_12)

9. RXN-7674:NIL
   0.8 PHYTYL-PYROPHOSPHATE + 0.2 aPHYTYL-PYROPHOSPHATE_p + CPD-7014 => 0.45 bPPI + CHLOROPHYLL-B + 0.55 PPI + 0.65 H+  (p_12)

10. RXN-7678:NIL, EC 1.1.1.294
   CHLOROPHYLL-B + NADH + H+ => NAD + CPD-7016  (p_12)

11. RXN-7679:NIL
   CPD-7016 + 2 Reduced_ferredoxins + 2 H+ => CHLOROPHYLL-A + H2O + 2 Oxidized_ferredoxins  (p_12)

12. RXN-7678:NIL, EC 1.1.1.294
   CHLOROPHYLL-B + H+ + NADPH => CPD-7016 + NADP  (p_12)

Subsystem: chlorophyll cycle